A KEGG organism pathway
Organism: Micrococcus sp. HOU01 (Prokaryotes > Bacteria > Actinomycetota > Micrococcus)
Genes are placed on KEGG's reference pathway by orthology. The organism may not use every step.
Only part of this genome's gene assignments is listed here.

## Genes
  ruvC (SOY78_06010): crossover junction endodeoxyribonuclease RuvC [K01159; EC 3.1.21.10]
  dnaB (SOY78_01075): replicative DNA helicase [K02314; EC 5.6.2.3]
  dnaG (SOY78_09595): DNA primase [K02316; EC 2.7.7.101]
  polA (SOY78_07030): DNA polymerase I [K02335; EC 2.7.7.7]
  dnaE (SOY78_05685): DNA polymerase III subunit alpha [K02337; EC 2.7.7.7]
  dnaN (SOY78_00915): DNA polymerase III subunit beta [K02338; EC 2.7.7.7]
  ruvB (SOY78_06020): holliday junction DNA helicase RuvB [K03551; EC 5.6.2.4]
  recA (SOY78_08985): recombination protein RecA [K03553]
  recO (SOY78_06435): DNA repair protein RecO (recombination protein O) [K03584]
  recF (SOY78_00910): DNA replication and repair protein RecF [K03629]
  recN (SOY78_05355): DNA repair protein RecN (Recombination protein N) [K03631]
  SOY78_04955: ATP-dependent DNA helicase [K03657; EC 5.6.2.4]
  SOY78_04980: ATP-dependent DNA helicase UvrD2 [K03657; EC 5.6.2.4]
  pcrA (SOY78_10615): DNA helicase PcrA [K03657; EC 5.6.2.4]

The pathway described above: Homologous recombination - Micrococcus sp. HOU01
KEGG pathway micu03440
Class: Genetic Information Processing > Replication and repair
